One subsystem of v4.1.2 (Halion1/dFBA-Y.lipo), a genome-scale metabolic model of Yarrowia lipolytica: 5 reactions.

1. diglyceride transport, ER membrane-Golgi membrane
   diglyceride [endoplasmic reticulum membrane] -> diglyceride [Golgi membrane]
   Note: Collapsed lipid metabolism

2. phosphatidate transport, ER membrane-Golgi membrane
   phosphatidate [endoplasmic reticulum membrane] <-> phosphatidate [Golgi membrane]
   Note: Collapsed lipid metabolism

3. 1-phosphatidyl-1D-myo-inositol transport, ER membrane-Golgi membrane
   1-phosphatidyl-1D-myo-inositol [endoplasmic reticulum membrane] <-> 1-phosphatidyl-1D-myo-inositol [Golgi membrane]
   Note: Collapsed lipid metabolism

4. phosphatidyl-L-serine transport, ER membrane-Golgi membrane
   phosphatidyl-L-serine [endoplasmic reticulum membrane] <-> phosphatidyl-L-serine [Golgi membrane]
   Note: Collapsed lipid metabolism

5. phosphatidylethanolamine transport, Golgi membrane-ER membrane
   phosphatidylethanolamine [Golgi membrane] <-> phosphatidylethanolamine [endoplasmic reticulum membrane]
   Note: Collapsed lipid metabolism

Subsystem: Transport, ER membrane to Golgi membrane